One subsystem of GCA_013009555.1 (dienerlab/2026_strain_course), a genome-scale metabolic model of an organism or community that the file does not name: 7 reactions and 1 gene.

reaction | equation | compartment | EC | gene rule | PMID
fumarate reductase | Fumarate + Menaquinol 8 => Succinate + Menaquinone 8 | cytosol | 1.3.5.1 | CP046176_1_4500 | -
fumarate reductase complex (i.e. FRD, involved in anaerobic respiration, repressed in aerobic respiration) | Succinate + Ubiquinone-8 => Fumarate + Ubiquinol-8 | cytosol | 1.3.5.1 | CP046176_1_4500 | -
fumarate reductase | Fumarate + 2-Demethylmenaquinol 8 => Succinate + 2-Demethylmenaquinone 8 | cytosol | 1.3.5.1 | CP046176_1_4500 | -
Succinic dehydrogenase | Succinate + Ubiquinone-6 => Fumarate + Ubiquinol-6 | cytosol | 1.3.5.1 | CP046176_1_4500 | -
fumarate reductase | Fumarate + Menaquinol6 => Succinate + Menaquinone6 | cytosol | 1.3.5.1 | CP046176_1_4500 | -
succinate dehydrogenase (menaquinol 7:0 proton) | Fumarate [cytosol] + mql7 [extracellular space] <=> Succinate [cytosol] + Menaquinone 7 [extracellular space] | several | 1.3.5.1 | CP046176_1_4500 | -
succinate dehydrogenase (methylmenaquinol 7: 0proton) | Fumarate [cytosol] + methymenaquinol 7 [extracellular space] => Succinate [cytosol] + methylmenaquinone 7 [extracellular space] | several | 1.3.5.1 | CP046176_1_4500 | -

Subsystem: succinate to plastoquinol oxidase